# Metabolic pathways - Ruminococcaceae bacterium CPB6 (part 2 of 4)
KEGG pathway rbp01100
Organism: Ruminococcaceae bacterium CPB6 (Prokaryotes > Bacteria > Clostridia > unclassified Oscillospiraceae)
The steps and any description are KEGG's general ones. This genome's genes are matched to them by orthology.

## Leucine biosynthesis, 2-oxoisovalerate => 2-oxoisocaproate (module M00432, complete in this genome)
1) 3-Methyl-2-oxobutanoic acid + Acetyl-CoA <=> alpha-Isopropylmalate. alpha-Isopropylmalate + CoA <=> Acetyl-CoA + 3-Methyl-2-oxobutanoic acid + H2O (R01213, EC 2.3.3.13). Catalysed by 2-isopropylmalate synthase: B6259_09010.
2) alpha-Isopropylmalate => (2R,3S)-3-Isopropylmalate. alpha-Isopropylmalate <=> 2-Isopropylmaleate + H2O (R03968, EC 4.2.1.33). Catalysed by 3-isopropylmalate/(R)-2-methylmalate dehydratase large subunit: B6259_00595; 3-isopropylmalate/(R)-2-methylmalate dehydratase small subunit: B6259_00600. Then: (2R,3S)-3-Isopropylmalate <=> 2-Isopropylmaleate + H2O (R04001, EC 4.2.1.33). Catalysed by 3-isopropylmalate/(R)-2-methylmalate dehydratase large subunit: B6259_00595; 3-isopropylmalate/(R)-2-methylmalate dehydratase small subunit: B6259_00600.
3) (2R,3S)-3-Isopropylmalate <=> 4-Methyl-2-oxopentanoate. (2R,3S)-3-Isopropylmalate + NAD+ <=> (2S)-2-Isopropyl-3-oxosuccinate + NADH + H+ (R04426, EC 1.1.1.85). Catalysed by 3-isopropylmalate dehydrogenase: B6259_09005. Then: 4-Methyl-2-oxopentanoate + CO2 <=> (2S)-2-Isopropyl-3-oxosuccinate (R01652). Non-enzymatic.

## Fatty acid biosynthesis, initiation (module M00082, complete in this genome)
1) Acetyl-CoA <=> Malonyl-CoA. ATP + Acetyl-CoA + HCO3- <=> ADP + Orthophosphate + Malonyl-CoA (R00742, EC 6.4.1.2). Catalysed by acetyl-CoA carboxylase, biotin carboxylase subunit: B6259_05545; acetyl-CoA carboxylase carboxyl transferase subunit alpha: B6259_05535; acetyl-CoA carboxylase carboxyl transferase subunit beta: B6259_05540; acetyl-CoA carboxylase biotin carboxyl carrier protein: B6259_05555.
2) Malonyl-CoA <=> Malonyl-[acyl-carrier protein]. Malonyl-CoA + Acyl-carrier protein <=> CoA + Malonyl-[acyl-carrier protein] (R01626, EC 2.3.1.39). Catalysed by [acyl-carrier-protein] S-malonyltransferase: B6259_05570.
3) From the substrate of step 1: Acetyl-CoA <=> Acetyl-[acyl-carrier protein]. Reaction R01624. No gene is listed for this step.
4) Acetyl-[acyl-carrier protein] + Malonyl-[acyl-carrier protein] <=> Acetoacetyl-[acp]. Reaction R04355 (B6259_05560), as in step 1 of module M00083.
Alternative to steps 3-4: Acetyl-CoA + Malonyl-[acyl-carrier protein] <=> Acetoacetyl-[acp]. Acetyl-CoA + Malonyl-[acyl-carrier protein] <=> Acetoacetyl-[acp] + CoA + CO2 (R10707, EC 2.3.1.180). Catalysed by 3-oxoacyl-[acyl-carrier-protein] synthase III: B6259_05590.

## Glycogen biosynthesis, glucose-1P => glycogen/starch (module M00854, complete in this genome)
1) D-Glucose 1-phosphate <=> UDP-glucose. UTP + D-Glucose 1-phosphate <=> Diphosphate + UDP-glucose (R00289, EC 2.7.7.9). Catalysed by UTP--glucose-1-phosphate uridylyltransferase: B6259_06470.
2) UDP-glucose <=> Amylose. Reaction R00292. No gene is listed for this step.
3) From the substrate of step 1: D-Glucose 1-phosphate <=> ADP-glucose. ATP + D-Glucose 1-phosphate <=> Diphosphate + ADP-glucose (R00948, EC 2.7.7.27). Catalysed by glucose-1-phosphate adenylyltransferase: B6259_09035, B6259_09040.
4) ADP-glucose <=> Amylose. ADP-glucose + Amylose <=> ADP + Amylose (R02421, EC 2.4.1.21). Catalysed by starch synthase: B6259_09030.
5) Amylose <=> Starch (R02110, EC 2.4.1.18). Catalysed by 1,4-alpha-glucan branching enzyme: B6259_08470, B6259_09045.

## Thiamine salvage pathway, HMP/HET => TMP (module M00899, complete in this genome)
1) 5-(2-Hydroxyethyl)-4-methylthiazole <=> 4-Methyl-5-(2-phosphooxyethyl)thiazole. ATP + 5-(2-Hydroxyethyl)-4-methylthiazole <=> ADP + 4-Methyl-5-(2-phosphooxyethyl)thiazole (R04448, EC 2.7.1.50). Catalysed by hydroxyethylthiazole kinase: B6259_08500.
2) New starting compound: 4-Amino-5-hydroxymethyl-2-methylpyrimidine <=> 4-Amino-2-methyl-5-(phosphooxymethyl)pyrimidine. ATP + 4-Amino-5-hydroxymethyl-2-methylpyrimidine <=> ADP + 4-Amino-2-methyl-5-(phosphooxymethyl)pyrimidine (R03471, EC 2.7.1.49). Catalysed by hydroxymethylpyrimidine/phosphomethylpyrimidine kinase: B6259_01575.
3) 4-Amino-2-methyl-5-(phosphooxymethyl)pyrimidine <=> 4-Amino-5-hydroxymethyl-2-methylpyrimidine diphosphate. ATP + 4-Amino-2-methyl-5-(phosphooxymethyl)pyrimidine <=> ADP + 4-Amino-5-hydroxymethyl-2-methylpyrimidine diphosphate (R04509, EC 2.7.4.7). Catalysed by hydroxymethylpyrimidine/phosphomethylpyrimidine kinase: B6259_01575.
4) 4-Amino-5-hydroxymethyl-2-methylpyrimidine diphosphate + 4-Methyl-5-(2-phosphooxyethyl)thiazole <=> Thiamin monophosphate. 4-Amino-5-hydroxymethyl-2-methylpyrimidine diphosphate + 4-Methyl-5-(2-phosphooxyethyl)thiazole <=> Diphosphate + Thiamin monophosphate (R03223, EC 2.5.1.3). Catalysed by thiamine-phosphate pyrophosphorylase: B6259_08495.

## Proline biosynthesis, glutamate => proline (module M00015, complete in this genome)
1) L-Glutamate <=> L-Glutamyl 5-phosphate. ATP + L-Glutamate <=> ADP + L-Glutamyl 5-phosphate (R00239, EC 2.7.2.11). Catalysed by glutamate 5-kinase: B6259_10000.
2) L-Glutamyl 5-phosphate <=> L-Glutamate 5-semialdehyde. L-Glutamate 5-semialdehyde + Orthophosphate + NADP+ <=> L-Glutamyl 5-phosphate + NADPH + H+ (R03313, EC 1.2.1.41). Catalysed by glutamate-5-semialdehyde dehydrogenase: B6259_09995.
3) L-Glutamate 5-semialdehyde <=> (S)-1-Pyrroline-5-carboxylate. L-Glutamate 5-semialdehyde <=> (S)-1-Pyrroline-5-carboxylate + H2O (R03314). Non-enzymatic.
4) (S)-1-Pyrroline-5-carboxylate <=> L-Proline. L-Proline + NADP+ <=> (S)-1-Pyrroline-5-carboxylate + NADPH + H+ (R01251, EC 1.5.1.2). Catalysed by pyrroline-5-carboxylate reductase: B6259_02655.

## Arginine biosynthesis, ornithine => arginine (module M00844, complete in this genome)
1) Carbamoyl phosphate + L-Ornithine <=> L-Citrulline. Carbamoyl phosphate + L-Ornithine <=> Orthophosphate + L-Citrulline (R01398, EC 2.1.3.3). Catalysed by ornithine carbamoyltransferase: B6259_00735.
2) L-Citrulline + L-Aspartate <=> N-(L-Arginino)succinate. ATP + L-Citrulline + L-Aspartate <=> AMP + Diphosphate + N-(L-Arginino)succinate (R01954, EC 6.3.4.5). Catalysed by argininosuccinate synthase: B6259_00710.
3) N-(L-Arginino)succinate <=> L-Arginine + Fumarate. N-(L-Arginino)succinate <=> Fumarate + L-Arginine (R01086, EC 4.3.2.1). Catalysed by argininosuccinate lyase: B6259_09700.

## Cysteine biosynthesis, serine => cysteine (module M00021, complete in this genome)
1) L-Serine <=> O-Acetyl-L-serine. L-Serine + Acetyl-CoA <=> O-Acetyl-L-serine + CoA (R00586, EC 2.3.1.30). Catalysed by serine O-acetyltransferase: B6259_01700.
2) O-Acetyl-L-serine + Hydrogen sulfide <=> L-Cysteine. O-Acetyl-L-serine + Hydrogen sulfide <=> L-Cysteine + Acetate (R00897, EC 2.5.1.47). Catalysed by cysteine synthase: B6259_08195.

## Phosphate acetyltransferase-acetate kinase pathway, acetyl-CoA => acetate (module M00579, complete in this genome)
1) Acetyl-CoA <=> Acetyl phosphate. Acetyl-CoA + Orthophosphate <=> CoA + Acetyl phosphate (R00230, EC 2.3.1.8). Catalysed by phosphate acetyltransferase: B6259_07835.
2) Acetyl phosphate <=> Acetate. ATP + Acetate <=> ADP + Acetyl phosphate (R00315, EC 2.7.2.1). Catalysed by acetate kinase: B6259_03430.

## De novo purine biosynthesis, PRPP + glutamine => IMP (module M00048, partly present)
1) 5-Phospho-alpha-D-ribose 1-diphosphate + L-Glutamine <=> 5-Phosphoribosylamine. 5-Phosphoribosylamine + Diphosphate + L-Glutamate <=> L-Glutamine + 5-Phospho-alpha-D-ribose 1-diphosphate + H2O (R01072, EC 2.4.2.14). Catalysed by amidophosphoribosyltransferase: B6259_04075.
2) 5-Phosphoribosylamine <=> 5'-Phosphoribosylglycinamide. ATP + 5-Phosphoribosylamine + Glycine <=> ADP + Orthophosphate + 5'-Phosphoribosylglycinamide (R04144, EC 6.3.4.13). Catalysed by phosphoribosylamine---glycine ligase: B6259_08320.
3) 5'-Phosphoribosylglycinamide <=> 5'-Phosphoribosyl-N-formylglycinamide. 10-Formyltetrahydrofolate + 5'-Phosphoribosylglycinamide <=> Tetrahydrofolate + 5'-Phosphoribosyl-N-formylglycinamide (R04325, EC 2.1.2.2). Catalysed by phosphoribosylglycinamide formyltransferase 1: B6259_08335.
4) 5'-Phosphoribosyl-N-formylglycinamide <=> 2-(Formamido)-N1-(5'-phosphoribosyl)acetamidine. ATP + 5'-Phosphoribosyl-N-formylglycinamide + L-Glutamine + H2O <=> ADP + Orthophosphate + 2-(Formamido)-N1-(5'-phosphoribosyl)acetamidine + L-Glutamate (R04463, EC 6.3.5.3). Catalysed by phosphoribosylformylglycinamidine synthase: B6259_07875.
5) 2-(Formamido)-N1-(5'-phosphoribosyl)acetamidine <=> Aminoimidazole ribotide. ATP + 2-(Formamido)-N1-(5'-phosphoribosyl)acetamidine <=> ADP + Orthophosphate + Aminoimidazole ribotide (R04208, EC 6.3.3.1). Catalysed by phosphoribosylformylglycinamidine cyclo-ligase: B6259_08340.
6) Aminoimidazole ribotide <=> 5-Carboxyamino-1-(5-phospho-D-ribosyl)imidazole. Reaction R07404. No gene is listed for this step.
7) 5-Carboxyamino-1-(5-phospho-D-ribosyl)imidazole <=> 1-(5-Phospho-D-ribosyl)-5-amino-4-imidazolecarboxylate (R07405, EC 5.4.99.18). Catalysed by 5-(carboxyamino)imidazole ribonucleotide mutase: B6259_08345.
8) 1-(5-Phospho-D-ribosyl)-5-amino-4-imidazolecarboxylate <=> 1-(5'-Phosphoribosyl)-5-amino-4-(N-succinocarboxamide)-imidazole. ATP + 1-(5-Phospho-D-ribosyl)-5-amino-4-imidazolecarboxylate + L-Aspartate <=> ADP + Orthophosphate + 1-(5'-Phosphoribosyl)-5-amino-4-(N-succinocarboxamide)-imidazole (R04591, EC 6.3.2.6). Catalysed by phosphoribosylaminoimidazole-succinocarboxamide synthase: B6259_04070.
9) 1-(5'-Phosphoribosyl)-5-amino-4-(N-succinocarboxamide)-imidazole <=> 1-(5'-Phosphoribosyl)-5-amino-4-imidazolecarboxamide. 1-(5'-Phosphoribosyl)-5-amino-4-(N-succinocarboxamide)-imidazole <=> Fumarate + 1-(5'-Phosphoribosyl)-5-amino-4-imidazolecarboxamide (R04559, EC 4.3.2.2). Catalysed by adenylosuccinate lyase: B6259_04080.
10) 1-(5'-Phosphoribosyl)-5-amino-4-imidazolecarboxamide <=> 1-(5'-Phosphoribosyl)-5-formamido-4-imidazolecarboxamide. 10-Formyltetrahydrofolate + 1-(5'-Phosphoribosyl)-5-amino-4-imidazolecarboxamide <=> Tetrahydrofolate + 1-(5'-Phosphoribosyl)-5-formamido-4-imidazolecarboxamide (R04560, EC 2.1.2.3). Catalysed by phosphoribosylaminoimidazolecarboxamide formyltransferase / IMP cyclohydrolase: B6259_08325.
11) 1-(5'-Phosphoribosyl)-5-formamido-4-imidazolecarboxamide <=> IMP. IMP + H2O <=> 1-(5'-Phosphoribosyl)-5-formamido-4-imidazolecarboxamide (R01127, EC 3.5.4.10). Catalysed by phosphoribosylaminoimidazolecarboxamide formyltransferase / IMP cyclohydrolase: B6259_08325; IMP cyclohydrolase: B6259_08330.

## Reductive pentose phosphate cycle (Calvin cycle) (module M00165, partly present)
1) CO2 + D-Ribulose 1,5-bisphosphate <=> 3-Phospho-D-glycerate. Reaction R00024. No gene is listed for this step.
2) 3-Phospho-D-glycerate <=> 3-Phospho-D-glyceroyl phosphate. Reaction R01512 (B6259_09105), as in step 7 of module M00001.
3) 3-Phospho-D-glyceroyl phosphate <=> D-Glyceraldehyde 3-phosphate. Reaction R01061 (B6259_09055), as in step 6 of module M00001.
4) D-Glyceraldehyde 3-phosphate <=> Glycerone phosphate. Reaction R01015 (B6259_09110), as in step 5 of module M00001.
5) D-Glyceraldehyde 3-phosphate + Glycerone phosphate <=> D-Fructose 1,6-bisphosphate. Reaction R01068 (B6259_00415), as in step 4 of module M00001.
6) D-Fructose 1,6-bisphosphate <=> D-Fructose 6-phosphate. Reaction R00762 (B6259_03380), as in step 8 of module M00003.
7) D-Fructose 6-phosphate + D-Glyceraldehyde 3-phosphate <=> D-Erythrose 4-phosphate + D-Xylulose 5-phosphate (R01067, EC 2.2.1.1). Catalysed by transketolase: B6259_04225, B6259_04230.
8) D-Erythrose 4-phosphate + Glycerone phosphate <=> Sedoheptulose 1,7-bisphosphate. Sedoheptulose 1,7-bisphosphate <=> Glycerone phosphate + D-Erythrose 4-phosphate (R01829, EC 4.1.2.13). Catalysed by fructose-bisphosphate aldolase, class II: B6259_00415.
9) From the product of step 7: D-Erythrose 4-phosphate + D-Fructose 6-phosphate <=> Sedoheptulose 7-phosphate + D-Glyceraldehyde 3-phosphate. Reaction R08575. No gene is listed for this step.
10) From the product of step 8: Sedoheptulose 1,7-bisphosphate <=> Sedoheptulose 7-phosphate. Reaction R01845. No gene is listed for this step.
11) Sedoheptulose 7-phosphate + D-Glyceraldehyde 3-phosphate <=> D-Ribose 5-phosphate + D-Xylulose 5-phosphate (R01641, EC 2.2.1.1). Catalysed by transketolase: B6259_04225, B6259_04230.
12) D-Ribose 5-phosphate <=> D-Ribulose 5-phosphate (R01056, EC 5.3.1.6). Catalysed by ribose 5-phosphate isomerase B: B6259_03510.
13) From the product of step 11: D-Xylulose 5-phosphate <=> D-Ribulose 5-phosphate. D-Ribulose 5-phosphate <=> D-Xylulose 5-phosphate (R01529, EC 5.1.3.1). Catalysed by ribulose-phosphate 3-epimerase: B6259_10070.
14) D-Ribulose 5-phosphate <=> D-Ribulose 1,5-bisphosphate. Reaction R01523. No gene is listed for this step.

## Lysine biosynthesis, succinyl-DAP pathway, aspartate => lysine (module M00016, partly present)
1) L-Aspartate <=> 4-Phospho-L-aspartate. Reaction R00480 (B6259_04305), as in step 1 of module M00527.
2) 4-Phospho-L-aspartate <=> L-Aspartate 4-semialdehyde. Reaction R02291 (B6259_05220), as in step 2 of module M00527.
3) L-Aspartate 4-semialdehyde <=> (2S,4S)-4-Hydroxy-2,3,4,5-tetrahydrodipicolinate. Reaction R10147 (B6259_05225), as in step 3 of module M00527.
4) (2S,4S)-4-Hydroxy-2,3,4,5-tetrahydrodipicolinate <=> 2,3,4,5-Tetrahydrodipicolinate. Reaction R04198 (B6259_05230), as in step 4 of module M00527. Alternatively: Reaction R04199 (B6259_05230), as in step 4 of module M00527.
5) 2,3,4,5-Tetrahydrodipicolinate <=> N-Succinyl-2-L-amino-6-oxoheptanedioate. Reaction R04365. No gene is listed for this step.
6) N-Succinyl-2-L-amino-6-oxoheptanedioate <=> N-Succinyl-LL-2,6-diaminoheptanedioate. N-Succinyl-LL-2,6-diaminoheptanedioate + 2-Oxoglutarate <=> N-Succinyl-2-L-amino-6-oxoheptanedioate + L-Glutamate (R04475, EC 2.6.1.17). Catalysed by acetylornithine/N-succinyldiaminopimelate aminotransferase: B6259_00730.
7) N-Succinyl-LL-2,6-diaminoheptanedioate <=> LL-2,6-Diaminoheptanedioate. N-Succinyl-LL-2,6-diaminoheptanedioate + H2O <=> Succinate + LL-2,6-Diaminoheptanedioate (R02734, EC 3.5.1.18). Catalysed by succinyl-diaminopimelate desuccinylase: B6259_08130.
8) LL-2,6-Diaminoheptanedioate <=> meso-2,6-Diaminoheptanedioate. Reaction R02735 (B6259_04050), as in step 6 of module M00527.
9) meso-2,6-Diaminoheptanedioate <=> L-Lysine. Reaction R00451 (B6259_05105), as in step 7 of module M00527.

## Riboflavin biosynthesis, plants and bacteria, GTP => riboflavin/FMN/FAD (module M00125, partly present)
1) GTP <=> 2,5-Diamino-6-(5-phospho-D-ribosylamino)pyrimidin-4(3H)-one. GTP + 4 H2O <=> Formate + 2,5-Diamino-6-(5-phospho-D-ribosylamino)pyrimidin-4(3H)-one + 2 Orthophosphate (R00425, EC 3.5.4.25). Catalysed by 3,4-dihydroxy 2-butanone 4-phosphate synthase / GTP cyclohydrolase II: B6259_06395.
2) 2,5-Diamino-6-(5-phospho-D-ribosylamino)pyrimidin-4(3H)-one <=> 5-Amino-6-(5'-phosphoribosylamino)uracil. 2,5-Diamino-6-(5-phospho-D-ribosylamino)pyrimidin-4(3H)-one + H2O <=> 5-Amino-6-(5'-phosphoribosylamino)uracil + Ammonia (R03459, EC 3.5.4.26). Catalysed by diaminohydroxyphosphoribosylaminopyrimidine deaminase / 5-amino-6-(5-phosphoribosylamino)uracil reductase: B6259_06385.
3) 5-Amino-6-(5'-phosphoribosylamino)uracil <=> 5-Amino-6-(5'-phospho-D-ribitylamino)uracil. 5-Amino-6-(5'-phospho-D-ribitylamino)uracil + NADP+ <=> 5-Amino-6-(5'-phosphoribosylamino)uracil + NADPH + H+ (R03458, EC 1.1.1.193). Catalysed by diaminohydroxyphosphoribosylaminopyrimidine deaminase / 5-amino-6-(5-phosphoribosylamino)uracil reductase: B6259_06385.
4) 5-Amino-6-(5'-phospho-D-ribitylamino)uracil <=> 5-Amino-6-(1-D-ribitylamino)uracil. Reaction R07280. No gene is listed for this step.
5) New starting compound: D-Ribulose 5-phosphate <=> L-3,4-Dihydroxybutan-2-one 4-phosphate. D-Ribulose 5-phosphate <=> L-3,4-Dihydroxybutan-2-one 4-phosphate + Formate (R07281, EC 4.1.99.12). Catalysed by 3,4-dihydroxy 2-butanone 4-phosphate synthase / GTP cyclohydrolase II: B6259_06395.
6) 5-Amino-6-(1-D-ribitylamino)uracil + L-3,4-Dihydroxybutan-2-one 4-phosphate <=> 6,7-Dimethyl-8-(D-ribityl)lumazine. 5-Amino-6-(1-D-ribitylamino)uracil + L-3,4-Dihydroxybutan-2-one 4-phosphate <=> 6,7-Dimethyl-8-(D-ribityl)lumazine + 2 H2O + Orthophosphate (R04457, EC 2.5.1.78). Catalysed by 6,7-dimethyl-8-ribityllumazine synthase: B6259_06400.
7) 6,7-Dimethyl-8-(D-ribityl)lumazine <=> Riboflavin. 2 6,7-Dimethyl-8-(D-ribityl)lumazine <=> Riboflavin + 5-Amino-6-(1-D-ribitylamino)uracil (R00066, EC 2.5.1.9). Catalysed by riboflavin synthase: B6259_06390.
8) Riboflavin <=> FMN. ATP + Riboflavin <=> ADP + FMN (R00549, EC 2.7.1.26). Catalysed by riboflavin kinase / FMN adenylyltransferase: B6259_10020.
9) FMN <=> FAD. ATP + FMN <=> Diphosphate + FAD (R00161, EC 2.7.7.2). Catalysed by riboflavin kinase / FMN adenylyltransferase: B6259_10020.

## Methionine biosynthesis, aspartate => homoserine => methionine (module M00017, partly present)
1) L-Aspartate <=> 4-Phospho-L-aspartate. Reaction R00480 (B6259_04305), as in step 1 of module M00527.
2) 4-Phospho-L-aspartate <=> L-Aspartate 4-semialdehyde. Reaction R02291 (B6259_05220), as in step 2 of module M00527.
3) L-Aspartate 4-semialdehyde <=> L-Homoserine. Reaction R01773 (B6259_04295), as in step 3 of module M00018. Alternatively: Reaction R01775 (B6259_04295), as in step 3 of module M00018.
4) L-Homoserine <=> O-Succinyl-L-homoserine. Succinyl-CoA + L-Homoserine <=> CoA + O-Succinyl-L-homoserine (R01777, EC 2.3.1.46). Catalysed by homoserine O-succinyltransferase/O-acetyltransferase: B6259_06635.
5) O-Succinyl-L-homoserine <=> L-Cystathionine. Reaction R03260. No gene is listed for this step.
6) From the product of step 3: L-Homoserine <=> O-Phospho-L-homoserine. Reaction R01771 (B6259_04300), as in step 4 of module M00018.
7) O-Phospho-L-homoserine <=> L-Cystathionine. Reaction R13363. No gene is listed for this step.
8) L-Cystathionine <=> L-Homocysteine. Reaction R01286. No gene is listed for this step.
9) L-Homocysteine <=> L-Methionine. 5-Methyltetrahydrofolate + L-Homocysteine <=> Tetrahydrofolate + L-Methionine (R00946, EC 2.1.1.13). Catalysed by 5-methyltetrahydrofolate--homocysteine methyltransferase: B6259_03520.

## C5 isoprenoid biosynthesis, non-mevalonate pathway (module M00096, partly present)
1) D-Glyceraldehyde 3-phosphate + Pyruvate <=> 1-Deoxy-D-xylulose 5-phosphate. Pyruvate + D-Glyceraldehyde 3-phosphate <=> 1-Deoxy-D-xylulose 5-phosphate + CO2 (R05636, EC 2.2.1.7). Catalysed by 1-deoxy-D-xylulose-5-phosphate synthase: B6259_06170.
2) 1-Deoxy-D-xylulose 5-phosphate <=> 2-C-Methyl-D-erythritol 4-phosphate. 2-C-Methyl-D-erythritol 4-phosphate + NADP+ <=> 1-Deoxy-D-xylulose 5-phosphate + NADPH + H+ (R05688, EC 1.1.1.267). Catalysed by 1-deoxy-D-xylulose-5-phosphate reductoisomerase: B6259_05390.
3) 2-C-Methyl-D-erythritol 4-phosphate <=> 4-(Cytidine 5'-diphospho)-2-C-methyl-D-erythritol. 2-C-Methyl-D-erythritol 4-phosphate + CTP <=> 4-(Cytidine 5'-diphospho)-2-C-methyl-D-erythritol + Diphosphate (R05633, EC 2.7.7.60). Catalysed by 2-C-methyl-D-erythritol 4-phosphate cytidylyltransferase: B6259_07470.
4) 4-(Cytidine 5'-diphospho)-2-C-methyl-D-erythritol <=> 2-Phospho-4-(cytidine 5'-diphospho)-2-C-methyl-D-erythritol. 4-(Cytidine 5'-diphospho)-2-C-methyl-D-erythritol + ATP <=> 2-Phospho-4-(cytidine 5'-diphospho)-2-C-methyl-D-erythritol + ADP (R05634, EC 2.7.1.148). Catalysed by 4-diphosphocytidyl-2-C-methyl-D-erythritol kinase: B6259_03470.
5) 2-Phospho-4-(cytidine 5'-diphospho)-2-C-methyl-D-erythritol <=> 2-C-Methyl-D-erythritol 2,4-cyclodiphosphate. 2-Phospho-4-(cytidine 5'-diphospho)-2-C-methyl-D-erythritol <=> 2-C-Methyl-D-erythritol 2,4-cyclodiphosphate + CMP (R05637, EC 4.6.1.12). Catalysed by 2-C-methyl-D-erythritol 2,4-cyclodiphosphate synthase: B6259_07465.
6) 2-C-Methyl-D-erythritol 2,4-cyclodiphosphate <=> 1-Hydroxy-2-methyl-2-butenyl 4-diphosphate. 2-C-Methyl-D-erythritol 2,4-cyclodiphosphate + 2 Reduced ferredoxin <=> 1-Hydroxy-2-methyl-2-butenyl 4-diphosphate + H2O + 2 Oxidized ferredoxin (R08689, EC 1.17.7.1). Catalysed by (E)-4-hydroxy-3-methylbut-2-enyl-diphosphate synthase: B6259_05380. Alternatively: 1-Hydroxy-2-methyl-2-butenyl 4-diphosphate + H2O + Oxidized flavodoxin <=> 2-C-Methyl-D-erythritol 2,4-cyclodiphosphate + Reduced flavodoxin (R10859, EC 1.17.7.3). Catalysed by (E)-4-hydroxy-3-methylbut-2-enyl-diphosphate synthase: B6259_05380.
7) 1-Hydroxy-2-methyl-2-butenyl 4-diphosphate <=> Isopentenyl diphosphate. Reaction R05884. No gene is listed for this step.
8) Isopentenyl diphosphate <=> Dimethylallyl diphosphate. Reaction R01123. No gene is listed for this step.

## Pimeloyl-ACP biosynthesis, BioC-BioH pathway, malonyl-ACP => pimeloyl-ACP (module M00572, partly present)
1) Malonyl-[acyl-carrier protein] <=> Malonyl-[acp] methyl ester. Reaction R09543. No gene is listed for this step.
2) Malonyl-[acp] methyl ester <=> 3-Ketoglutaryl-[acp] methyl ester. Malonyl-[acp] methyl ester + Malonyl-[acyl-carrier protein] <=> 3-Ketoglutaryl-[acp] methyl ester + CO2 + Acyl-carrier protein (R10115, EC 2.3.1.179). Catalysed by 3-oxoacyl-[acyl-carrier-protein] synthase II: B6259_05560.
3) 3-Ketoglutaryl-[acp] methyl ester <=> 3-Hydroxyglutaryl-[acp] methyl ester. 3-Ketoglutaryl-[acp] methyl ester + NADPH + H+ <=> 3-Hydroxyglutaryl-[acp] methyl ester + NADP+ (R10116, EC 1.1.1.100). Catalysed by 3-oxoacyl-[acyl-carrier protein] reductase: B6259_05565, B6259_09270.
4) 3-Hydroxyglutaryl-[acp] methyl ester <=> Enoylglutaryl-[acp] methyl ester. 3-Hydroxyglutaryl-[acp] methyl ester <=> Enoylglutaryl-[acp] methyl ester + H2O (R10117, EC 4.2.1.59). Catalysed by 3-hydroxyacyl-[acyl-carrier-protein] dehydratase: B6259_05550.
5) Enoylglutaryl-[acp] methyl ester <=> Glutaryl-[acp] methyl ester. Reaction R10118. No gene is listed for this step.
6) Glutaryl-[acp] methyl ester <=> 3-Ketopimeloyl-[acp] methyl ester. Glutaryl-[acp] methyl ester + Malonyl-[acyl-carrier protein] <=> 3-Ketopimeloyl-[acp] methyl ester + CO2 + Acyl-carrier protein (R10119, EC 2.3.1.179). Catalysed by 3-oxoacyl-[acyl-carrier-protein] synthase II: B6259_05560.
7) 3-Ketopimeloyl-[acp] methyl ester <=> 3-Hydroxypimeloyl-[acp] methyl ester. 3-Ketopimeloyl-[acp] methyl ester + NADPH + H+ <=> 3-Hydroxypimeloyl-[acp] methyl ester + NADP+ (R10120, EC 1.1.1.100). Catalysed by 3-oxoacyl-[acyl-carrier protein] reductase: B6259_05565, B6259_09270.
8) 3-Hydroxypimeloyl-[acp] methyl ester <=> Enoylpimeloyl-[acp] methyl ester. 3-Hydroxypimeloyl-[acp] methyl ester <=> Enoylpimeloyl-[acp] methyl ester + H2O (R10121, EC 4.2.1.59). Catalysed by 3-hydroxyacyl-[acyl-carrier-protein] dehydratase: B6259_05550.
9) Enoylpimeloyl-[acp] methyl ester <=> Pimeloyl-[acyl-carrier protein] methyl ester. Reaction R10122. No gene is listed for this step.
10) Pimeloyl-[acyl-carrier protein] methyl ester <=> Pimeloyl-[acyl-carrier protein]. Reaction R09725. No gene is listed for this step.

## Shikimate pathway, phosphoenolpyruvate + erythrose-4P => chorismate (module M00022, partly present)
1) Phosphoenolpyruvate + D-Erythrose 4-phosphate <=> 2-Dehydro-3-deoxy-D-arabino-heptonate 7-phosphate. Phosphoenolpyruvate + D-Erythrose 4-phosphate + H2O <=> 2-Dehydro-3-deoxy-D-arabino-heptonate 7-phosphate + Orthophosphate (R01826, EC 2.5.1.54). Catalysed by 3-deoxy-7-phosphoheptulonate synthase: B6259_08855, B6259_10110.
2) 2-Dehydro-3-deoxy-D-arabino-heptonate 7-phosphate <=> 3-Dehydroquinate. 2-Dehydro-3-deoxy-D-arabino-heptonate 7-phosphate <=> 3-Dehydroquinate + Orthophosphate (R03083, EC 4.2.3.4). Catalysed by 3-dehydroquinate synthase: B6259_08865.
3) 3-Dehydroquinate <=> 3-Dehydroshikimate. 3-Dehydroquinate <=> 3-Dehydroshikimate + H2O (R03084, EC 4.2.1.10). Catalysed by 3-dehydroquinate dehydratase II: B6259_04255.
4) 3-Dehydroshikimate <=> Shikimate. Reaction R02413. No gene is listed for this step.
5) Shikimate <=> Shikimate 3-phosphate. Reaction R02412. No gene is listed for this step.
6) Shikimate 3-phosphate <=> 5-O-(1-Carboxyvinyl)-3-phosphoshikimate. Phosphoenolpyruvate + Shikimate 3-phosphate <=> Orthophosphate + 5-O-(1-Carboxyvinyl)-3-phosphoshikimate (R03460, EC 2.5.1.19). Catalysed by 3-phosphoshikimate 1-carboxyvinyltransferase: B6259_08870.
7) 5-O-(1-Carboxyvinyl)-3-phosphoshikimate <=> Chorismate. 5-O-(1-Carboxyvinyl)-3-phosphoshikimate <=> Chorismate + Orthophosphate (R01714, EC 4.2.3.5). Catalysed by chorismate synthase: B6259_08875.

## Guanine ribonucleotide biosynthesis, IMP => GDP,GTP (module M00050, partly present)
1) IMP <=> Xanthosine 5'-phosphate. IMP + NAD+ + H2O <=> Xanthosine 5'-phosphate + NADH + H+ (R01130, EC 1.1.1.205). Catalysed by IMP dehydrogenase: B6259_10170.
2) Xanthosine 5'-phosphate <=> GMP. ATP + Xanthosine 5'-phosphate + Ammonia <=> AMP + Diphosphate + GMP (R01230, EC 6.3.5.2). Catalysed by GMP synthase (glutamine-hydrolysing): B6259_04090. Alternatively: ATP + Xanthosine 5'-phosphate + L-Glutamine + H2O <=> AMP + Diphosphate + GMP + L-Glutamate (R01231, EC 6.3.5.2). Catalysed by GMP synthase (glutamine-hydrolysing): B6259_04090.
3) GMP <=> GDP. ATP + GMP <=> ADP + GDP (R00332, EC 2.7.4.8). Catalysed by guanylate kinase: B6259_04915.
4) GDP <=> GTP. Reaction R00330. No gene is listed for this step.

## Pantothenate biosynthesis, valine/L-aspartate => pantothenate (module M00119, partly present)
1) L-Valine <=> 3-Methyl-2-oxobutanoic acid. Reaction R01214 (B6259_04010), as in step 5 of module M00019.
2) 3-Methyl-2-oxobutanoic acid <=> 2-Dehydropantoate. 5,10-Methylenetetrahydrofolate + 3-Methyl-2-oxobutanoic acid + H2O <=> Tetrahydrofolate + 2-Dehydropantoate (R01226, EC 2.1.2.11). Catalysed by 3-methyl-2-oxobutanoate hydroxymethyltransferase: B6259_01875.
3) 2-Dehydropantoate <=> (R)-Pantoate. Reaction R02472. No gene is listed for this step.
4) New starting compound: L-Aspartate <=> beta-Alanine. L-Aspartate <=> beta-Alanine + CO2 (R00489, EC 4.1.1.11). Catalysed by aspartate 1-decarboxylase: B6259_01885.
5) (R)-Pantoate + beta-Alanine <=> Pantothenate. ATP + (R)-Pantoate + beta-Alanine <=> AMP + Diphosphate + Pantothenate (R02473, EC 6.3.2.1). Catalysed by pantoate--beta-alanine ligase: B6259_01880.

## Cysteine biosynthesis, methionine => cysteine (module M00609, partly present)
1) L-Methionine <=> S-Adenosyl-L-methionine. Orthophosphate + Diphosphate + S-Adenosyl-L-methionine <=> ATP + L-Methionine + H2O (R00177, EC 2.5.1.6). Catalysed by S-adenosylmethionine synthetase: B6259_02420.
2) S-Adenosyl-L-methionine <=> S-Adenosyl-L-homocysteine (R10404, EC 2.1.1.-). Catalysed by putative AdoMet-dependent methyltransferase: B6259_03960.
3) S-Adenosyl-L-homocysteine <=> S-Ribosyl-L-homocysteine. S-Adenosyl-L-homocysteine + H2O <=> S-Ribosyl-L-homocysteine + Adenine (R00194, EC 3.2.2.9). Catalysed by adenosylhomocysteine nucleosidase: B6259_01545.
4) S-Ribosyl-L-homocysteine <=> L-Homocysteine. S-Ribosyl-L-homocysteine <=> (S)-4,5-Dihydroxypentane-2,3-dione + L-Homocysteine (R01291, EC 4.4.1.21). Catalysed by S-ribosylhomocysteine lyase: B6259_04025.
5) L-Homocysteine <=> L-Cystathionine. Reaction R10305. No gene is listed for this step.
6) L-Cystathionine <=> L-Cysteine. Reaction R01001. No gene is listed for this step.

## Tyrosine biosynthesis, chorismate => HPP => tyrosine (module M00025, partly present)
1) Chorismate <=> Prephenate (R01715, EC 5.4.99.5). Catalysed by chorismate mutase / prephenate dehydratase: B6259_08880.
2) Prephenate <=> 3-(4-Hydroxyphenyl)pyruvate. Prephenate + NAD+ <=> 3-(4-Hydroxyphenyl)pyruvate + CO2 + NADH + H+ (R01728, EC 1.3.1.12). Catalysed by prephenate dehydrogenase: B6259_08860.
3) 3-(4-Hydroxyphenyl)pyruvate <=> L-Tyrosine. L-Tyrosine + 2-Oxoglutarate <=> 3-(4-Hydroxyphenyl)pyruvate + L-Glutamate (R00734, EC 2.6.1.9). Catalysed by histidinol-phosphate aminotransferase: B6259_05355.

## C10-C20 isoprenoid biosynthesis, bacteria (module M00364, partly present)
1) Dimethylallyl diphosphate + Isopentenyl diphosphate <=> Geranyl diphosphate. Dimethylallyl diphosphate + Isopentenyl diphosphate <=> Diphosphate + Geranyl diphosphate (R01658, EC 2.5.1.1). Catalysed by geranylgeranyl diphosphate synthase, type II: B6259_03965.
2) Geranyl diphosphate + Isopentenyl diphosphate <=> trans,trans-Farnesyl diphosphate. Geranyl diphosphate + Isopentenyl diphosphate <=> Diphosphate + trans,trans-Farnesyl diphosphate (R02003, EC 2.5.1.10). Catalysed by geranylgeranyl diphosphate synthase, type II: B6259_03965.
3) trans,trans-Farnesyl diphosphate + Isopentenyl diphosphate <=> Geranylgeranyl diphosphate. trans,trans-Farnesyl diphosphate + Isopentenyl diphosphate <=> Diphosphate + Geranylgeranyl diphosphate (R02061, EC 2.5.1.29). Catalysed by geranylgeranyl diphosphate synthase, type II: B6259_03965.

## Adenine ribonucleotide biosynthesis, IMP => ADP,ATP (module M00049, partly present)
1) IMP <=> N6-(1,2-Dicarboxyethyl)-AMP. GTP + IMP + L-Aspartate <=> GDP + Orthophosphate + N6-(1,2-Dicarboxyethyl)-AMP (R01135, EC 6.3.4.4). Catalysed by adenylosuccinate synthase: B6259_04085.
2) N6-(1,2-Dicarboxyethyl)-AMP <=> AMP. N6-(1,2-Dicarboxyethyl)-AMP <=> Fumarate + AMP (R01083, EC 4.3.2.2). Catalysed by adenylosuccinate lyase: B6259_04080.
3) AMP <=> ADP. ATP + AMP <=> 2 ADP (R00127, EC 2.7.4.3). Catalysed by adenylate kinase: B6259_08715.
4) ADP <=> ATP. Reaction R00331. No gene is listed for this step.

## Pyrimidine ribonucleotide biosynthesis, UMP => UDP/UTP,CDP/CTP (module M00052, partly present)
1) UMP <=> UDP. ATP + UMP <=> ADP + UDP (R00158, EC 2.7.4.22). Catalysed by uridylate kinase: B6259_05410.
2) UDP <=> UTP. Reaction R00156. No gene is listed for this step.
3) UTP <=> CTP. ATP + UTP + Ammonia <=> ADP + Orthophosphate + CTP (R00571, EC 6.3.4.2). Catalysed by CTP synthase: B6259_05820. Alternatively: ATP + UTP + L-Glutamine + H2O <=> ADP + Orthophosphate + CTP + L-Glutamate (R00573, EC 6.3.4.2). Catalysed by CTP synthase: B6259_05820.
4) CTP <=> CDP. Reaction R00570. No gene is listed for this step.

## Isoleucine biosynthesis, pyruvate => 2-oxobutanoate (module M00535, partly present)
1) Pyruvate <=> (R)-2-Methylmalate. Reaction R07399. No gene is listed for this step.
2) (R)-2-Methylmalate <=> 2-Methylmaleate. (R)-2-Methylmalate <=> 2-Methylmaleate + H2O (R03896, EC 4.2.1.35). Catalysed by 3-isopropylmalate/(R)-2-methylmalate dehydratase large subunit: B6259_00595; 3-isopropylmalate/(R)-2-methylmalate dehydratase small subunit: B6259_00600.
3) 2-Methylmaleate <=> D-erythro-3-Methylmalate. 2-Methylmaleate + H2O <=> D-erythro-3-Methylmalate (R03898, EC 4.2.1.35). Catalysed by 3-isopropylmalate/(R)-2-methylmalate dehydratase large subunit: B6259_00595; 3-isopropylmalate/(R)-2-methylmalate dehydratase small subunit: B6259_00600.
4) D-erythro-3-Methylmalate <=> 2-Oxobutanoate. 2-Oxobutanoate + CO2 + NADH + H+ <=> D-erythro-3-Methylmalate + NAD+ (R00994, EC 1.1.1.85). Catalysed by 3-isopropylmalate dehydrogenase: B6259_09005.

## Galactose degradation, Leloir pathway, galactose => alpha-D-glucose-1P (module M00632, partly present)
1) D-Galactose <=> alpha-D-Galactose (R10619, EC 5.1.3.3). Catalysed by aldose 1-epimerase: B6259_07060.
2) alpha-D-Galactose <=> alpha-D-Galactose 1-phosphate. ATP + alpha-D-Galactose <=> ADP + alpha-D-Galactose 1-phosphate (R01092, EC 2.7.1.6). Catalysed by galactokinase: B6259_06750.
